Glycerophospholipid metabolism - Agrobacterium vitis VAR03-1
KEGG pathway avf00564
Organism: Agrobacterium vitis VAR03-1 (Prokaryotes > Bacteria > Alphaproteobacteria > Agrobacterium)
Genes are placed on KEGG's reference pathway by orthology. The organism may not use every step.
Only part of this genome's gene assignments is listed here.
Class: Metabolism > Lipid metabolism

[Phosphatidylcholine (PC) biosynthesis, PE => PC (module M00091, complete in this genome)]
Step 1: Phosphatidylethanolamine => Phosphatidyl-N-methylethanolamine. S-Adenosyl-L-methionine + Phosphatidylethanolamine <=> S-Adenosyl-L-homocysteine + Phosphatidyl-N-methylethanolamine (R02056, EC 2.1.1.17). Catalysed by phosphatidylethanolamine/phosphatidyl-N-methylethanolamine N-methyltransferase: RvVAR031_06550.
Step 2: Phosphatidyl-N-methylethanolamine => Phosphatidyl-N-dimethylethanolamine. S-Adenosyl-L-methionine + Phosphatidyl-N-methylethanolamine <=> S-Adenosyl-L-homocysteine + Phosphatidyl-N-dimethylethanolamine (R03424, EC 2.1.1.71). Catalysed by phosphatidylethanolamine/phosphatidyl-N-methylethanolamine N-methyltransferase: RvVAR031_06550.
Step 3: Phosphatidyl-N-dimethylethanolamine => Phosphatidylcholine. S-Adenosyl-L-methionine + Phosphatidyl-N-dimethylethanolamine <=> S-Adenosyl-L-homocysteine + Phosphatidylcholine (R01320, EC 2.1.1.71). Catalysed by phosphatidylethanolamine/phosphatidyl-N-methylethanolamine N-methyltransferase: RvVAR031_06550.

[Phosphatidylethanolamine (PE) biosynthesis, PA => PS => PE (module M00093, complete in this genome)]
Step 1: Phosphatidate => CDP-diacylglycerol. CTP + Phosphatidate <=> Diphosphate + CDP-diacylglycerol (R01799, EC 2.7.7.41). Catalysed by phosphatidate cytidylyltransferase: cdsA (RvVAR031_21470).
Step 2: CDP-diacylglycerol => Phosphatidylserine. CDP-diacylglycerol + L-Serine <=> CMP + Phosphatidylserine (R01800, EC 2.7.8.8). Catalysed by CDP-diacylglycerol---serine O-phosphatidyltransferase: pssA (RvVAR031_14320).
Step 3: Phosphatidylserine => Phosphatidylethanolamine. Phosphatidylserine <=> Phosphatidylethanolamine + CO2 (R02055, EC 4.1.1.65). Catalysed by phosphatidylserine decarboxylase: psd (RvVAR031_14330).

[Further reactions]
* 1,2-Diacyl-sn-glycerol => Phosphatidate. ATP + 1,2-Diacyl-sn-glycerol <=> ADP + Phosphatidate (R02240, EC 2.7.1.107). Catalysed by diacylglycerol kinase (ATP): dgk (RvVAR031_18110).
* Phosphatidylcholine => Choline phosphate + 1,2-Diacyl-sn-glycerol. Phosphatidylcholine + H2O <=> 1,2-Diacyl-sn-glycerol + Choline phosphate (R01312, EC 3.1.4.3). Catalysed by phospholipase C: RvVAR031_30810.
* sn-Glycero-3-phosphocholine => sn-Glycerol 3-phosphate + Choline. sn-Glycero-3-phosphocholine + H2O <=> Choline + sn-Glycerol 3-phosphate (R01030, EC 3.1.4.46). Catalysed by glycerophosphoryl diester phosphodiesterase: ugpQ (RvVAR031_39230).
* sn-Glycerol 3-phosphate <=> Glycerone phosphate. sn-Glycerol 3-phosphate + NAD+ <=> Glycerone phosphate + NADH + H+ (R00842, EC 1.1.1.94). Catalysed by glycerol-3-phosphate dehydrogenase (NAD(P)+): gpsA (RvVAR031_01670).
* 1-Acyl-sn-glycerol 3-phosphate => Phosphatidate. Phosphatidate + CoA <=> 1-Acyl-sn-glycerol 3-phosphate + Acyl-CoA (R02241, EC 2.3.1.51). Catalysed by 1-acyl-sn-glycerol-3-phosphate acyltransferase: plsC (RvVAR031_00760).
* sn-Glycerol 3-phosphate <=> Glycerone phosphate. sn-Glycerol 3-phosphate + NADP+ <=> Glycerone phosphate + NADPH + H+ (R00844, EC 1.1.1.94). Catalysed by glycerol-3-phosphate dehydrogenase (NAD(P)+): gpsA.
* sn-Glycerol 3-phosphate <=> Glycerone phosphate. sn-Glycerol 3-phosphate + FAD <=> Glycerone phosphate + FADH2 (R00848, EC 1.1.5.3). Catalysed by glycerol-3-phosphate dehydrogenase: glpD (RvVAR031_04560).
* sn-Glycerol 3-phosphate => 1-Acyl-sn-glycerol 3-phosphate. Acyl phosphate + sn-Glycerol 3-phosphate <=> 1-Acyl-sn-glycerol 3-phosphate + Orthophosphate (R12241, EC 2.3.1.275). Catalysed by acyl phosphate:glycerol-3-phosphate acyltransferase: plsY (RvVAR031_16550).
* Phosphatidylethanolamine => Ethanolamine phosphate + 1,2-Diacyl-sn-glycerol. Phosphatidylethanolamine + H2O <=> 1,2-Diacyl-sn-glycerol + Ethanolamine phosphate (R02052, EC 3.1.4.3). Catalysed by phospholipase C: RvVAR031_30810.
* Ethanolamine <=> Acetaldehyde. Ethanolamine <=> Acetaldehyde + Ammonia (R00749, EC 4.3.1.7). Catalysed by ethanolamine ammonia-lyase large subunit: RvVAR031_37220; ethanolamine ammonia-lyase small subunit: RvVAR031_37230.
* sn-Glycero-3-phosphoethanolamine => Ethanolamine + sn-Glycerol 3-phosphate. sn-Glycero-3-phosphoethanolamine + H2O <=> Ethanolamine + sn-Glycerol 3-phosphate (R01470, EC 3.1.4.46). Catalysed by glycerophosphoryl diester phosphodiesterase: ugpQ.
* CDP-diacylglycerol => Phosphatidate. CDP-diacylglycerol + H2O <=> CMP + Phosphatidate (R01797, EC 3.6.1.26). Catalysed by CDP-diacylglycerol pyrophosphatase: cdh (RvVAR031_09880).
* CDP-diacylglycerol => Phosphatidylglycerophosphate. CDP-diacylglycerol + sn-Glycerol 3-phosphate <=> CMP + Phosphatidylglycerophosphate (R01801, EC 2.7.8.5). Catalysed by CDP-diacylglycerol---glycerol-3-phosphate 3-phosphatidyltransferase: pgsA (RvVAR031_14970).
* Phosphatidylglycerol => 1,2-Diacyl-sn-glycerol + 1,2-Diacyl-sn-glycerol. Phosphatidylglycerol + H2O <=> 1,2-Diacyl-sn-glycerol + sn-Glycerol 3-phosphate (R02027, EC 3.1.4.3). Catalysed by phospholipase C: RvVAR031_30810.
* CDP-diacylglycerol => Phosphatidylcholine. CDP-diacylglycerol + Choline <=> CMP + Phosphatidylcholine (R05794, EC 2.7.8.24). Catalysed by phosphatidylcholine synthase: pcs (RvVAR031_19180).

[Other genes on the map]
* pldB (RvVAR031_30360): lysophospholipase [K01048; EC 3.1.1.5]

[Modules complete in this genome]
* Phosphatidylcholine (PC) biosynthesis, PE => PC (M00091)
* Phosphatidylethanolamine (PE) biosynthesis, PA => PS => PE (M00093)
